EMBL GEMs Pleurocapsa sp PCC 7327: Terpenoid backbone biosynthesis
Organism: Pleurocapsa sp PCC 7327
3 reactions and 2 genes.
The model file names no subsystems; reactions are grouped by the subsystem or pathway that their identifiers have in BiGG, VMH, KEGG or MetaCyc, so a group may be only a fragment of its pathway.

1. 2C-methyl-D-erythritol 2,4 cyclodiphosphate dehydratase (MECDPDH_syn)
   2-C-methyl-D-erythritol 2,4-cyclodiphosphate + NADPH => 1-hydroxy-2-methyl-2-(E)-butenyl 4-diphosphate + H2O + NADP+  (cytosol)
   Genes: WP_015142677.1

2. 1-hydroxy-2-methyl-2-(E)-butenyl 4-diphosphate reductase (dmpp) (DMPPS_syn), EC 1.17.1.2
   H+ + 1-hydroxy-2-methyl-2-(E)-butenyl 4-diphosphate + NADPH => Dimethylallyl diphosphate + H2O + NADP+  (cytosol)
   Genes: WP_015142316.1

3. 1-hydroxy-2-methyl-2-(E)-butenyl 4-diphosphate reductase (ipdp) (IPDPS_syn), EC 1.17.1.2
   H+ + 1-hydroxy-2-methyl-2-(E)-butenyl 4-diphosphate + NADPH => H2O + Isopentenyl diphosphate + NADP+  (cytosol)
   Genes: WP_015142316.1